One subsystem of EMBL GEMs Agrobacterium rhizogenes OK036, a genome-scale metabolic model of Agrobacterium rhizogenes OK036: 11 reactions and 16 genes.
The model file names no subsystems; reactions are grouped by the subsystem or pathway that their identifiers have in BiGG, VMH, KEGG or MetaCyc, so a group may be only a fragment of its pathway.

- NADP+ + D-Serine ⇌ 2-Aminomalonate semialdehyde + H+ + NADPH in the cytosol. D-serine dehydrogenase, encoded by WP_034482242.1.
- NADP+ + L-Serine ⇌ 2-Aminomalonate semialdehyde + H+ + NADPH in the cytosol. L-serine dehydrogenase (EC 1.1.1.276), encoded by WP_034482242.1.
- ATP + (R)-Glycerate → D-Glycerate 2-phosphate + ADP + H+ in the cytosol. Glycerate kinase (EC 2.7.1.31), encoded by WP_034476280.1.
- 3-Phospho-D-glycerate + NAD+ → 3-Phosphohydroxypyruvate + H+ + NADH in the cytosol. Phosphoglycerate dehydrogenase (EC 1.1.1.95), encoded by WP_034476164.1 or WP_034476258.1 or WP_034481074.1 or WP_034482318.1.
- 3-Phosphohydroxypyruvate + L-Glutamate → 2-Oxoglutarate + O-Phospho-L-serine in the cytosol. Phosphoserine transaminase (EC 2.6.1.52), encoded by WP_034476161.1.
- H2O + O-Phospho-L-serine → Phosphate + L-Serine in the cytosol. Phosphoserine phosphatase (L-serine) (EC 3.1.3.3), encoded by WP_034477078.1.
- L-Serine + 5,6,7,8-Tetrahydrofolate ⇌ Glycine + H2O + 5,10-Methylenetetrahydrofolate in the cytosol. Glycine hydroxymethyltransferase, reversible (EC 2.1.2.1), encoded by WP_034487309.1.
- Acetyl-CoA + Glycine ⇌ L-2-Amino-3-oxobutanoate + CoA in the cytosol. Glycine C-acetyltransferase (EC 2.3.1.37), encoded by WP_034476767.1 or WP_034487003.1.
- L-Serine → Ammonium + Pyruvate in the cytosol. L-serine deaminase (EC 4.3.1.19), encoded by WP_034480861.1 or WP_034481783.1 or WP_034484439.1.
- D-Serine → Ammonium + Pyruvate in the cytosol. D-serine deaminase (EC 4.3.1.18), encoded by WP_034480861.1.
- NAD+ + L-Threonine → L-2-Amino-3-oxobutanoate + H+ + NADH in the cytosol. L-threonine dehydrogenase (EC 1.1.1.103), encoded by WP_034477618.1 or WP_034484267.1.

Subsystem: Glycine and Serine Metabolism